One subsystem of AGORA2 Staphylococcus aureus PPUKM 332 2009, a genome-scale metabolic model of Staphylococcus aureus PPUKM 332 2009, version 2.01: 3 reactions and 8 genes.

1. Superoxide Dismutase, EC 1.15.1.1
   2 proton + 2 superoxide => Hydrogen peroxide + O2  (cytosol)
   Genes: (C767_RS0100680 or C767_RS0108130) or (C767_RS0100680 or C767_RS0108130)
   KEGG R00275; MetaNetX MNXR104498

2. hydrogen peroxide reductase (thioredoxin), EC 1.11.1.7
   Hydrogen peroxide + Reduced thioredoxin => 2 Water + Oxidized thioredoxin  (cytosol)
   Genes: C767_RS0105765 or C767_RS0104405 or C767_RS0104375 or C767_RS0110045 or C767_RS0113725
   MetaNetX MNXR84323

3. Hydrogen-Peroxide:Hydrogen-Peroxide Oxidoreductase Ec:1.11.1.6
   2 Hydrogen peroxide => 2 Water + O2  (cytosol)
   Genes: C767_RS0106795
   MetaNetX MNXR1045

Genes: C767_RS0100680, C767_RS0108130, C767_RS0105765, C767_RS0104405, C767_RS0104375, C767_RS0110045, C767_RS0113725, C767_RS0106795

Subsystem: ROS detoxification